Pantothenate and CoA biosynthesis in Bacillus subtilis subsp. subtilis str. 168
Subsystem of Bacillus_subtilis_subsp._subtilis_str._168_SEED_model (yw595/SEED), a genome-scale metabolic model of Bacillus subtilis subsp. subtilis str. 168. It holds 13 reactions and 14 genes.
The model file names no subsystems; reactions are grouped by the subsystem or pathway that their identifiers have in BiGG, VMH, KEGG or MetaCyc, so a group may be only a fragment of its pathway.

- 2 Pyruvate + H+ => CO2 + ALCTT in the cytosol. 2-Acetolactate pyruvate-lyase (carboxylating) (EC 4.1.3.18), encoded by (peg.3608) or (peg.2833 and peg.2834).
- NADPH + H+ + ALCTT <=> NADP + 2,3-Dihydroxy-isovalerate in the cytosol. 2,3-Dihydroxy-3-methylbutanoate:NADP+ oxidoreductase (isomerizing) (EC 1.1.1.86), encoded by peg.2832.
- 2,3-Dihydroxy-isovalerate => H2O + 3-Methyl-2-oxobutanoate in the cytosol. 2,3-Dihydroxy-3-methylbutanoate hydro-lyase (EC 4.2.1.9), encoded by peg.2193.
- H2O + 3-Methyl-2-oxobutanoate + 5-10-Methylenetetrahydrofolate <=> Tetrahydrofolate + 2-Dehydropantoate in the cytosol. 5,10-Methylenetetrahydrofolate:3-methyl-2-oxobutanoate (EC 2.1.2.11), encoded by peg.2247.
- NADP + Pantoate <=> NADPH + H+ + 2-Dehydropantoate in the cytosol. (R)-Pantoate:NADP+ 2-oxidoreductase (EC 1.1.1.169), encoded by peg.1513.
- H2O + Pantetheine <=> PAN + Cysteamine in the cytosol. (R)-pantetheine amidohydrolase (EC 3.5.1.92), encoded by peg.302.
- ATP + PAN <=> ADP + 4-phosphopantothenate in the cytosol. ATP:pantothenate 4'-phosphotransferase (EC 2.7.1.33), encoded by peg.2381.
- H+ + (R)-4'-Phosphopantothenoyl-L-cysteine => CO2 + Phosphopantetheine in the cytosol. N-[(R)-4'-Phosphopantothenoyl]-L-cysteine carboxy-lyase (EC 4.1.1.36), encoded by peg.1572.
- ATP + Pantetheine <=> ADP + Phosphopantetheine in the cytosol. ATP:pantothenate 4'-phosphotransferase (EC 2.7.1.33), encoded by peg.2381.
- ATP + Phosphopantetheine <=> PPi + Dephospho-CoA in the cytosol. ATP:pantetheine-4'-phosphate adenylyltransferase (EC 2.7.7.3), encoded by peg.1504.
- ATP + Dephospho-CoA => ADP + CoA in the cytosol. ATP:dephospho-CoA 3'-phosphotransferase (EC 2.7.1.24), encoded by peg.2909.
- H2O + ACP <=> Phosphopantetheine + apo-ACP in the cytosol. [Acyl-carrier-protein] 4'-pantetheine-phosphohydrolase (EC 3.1.4.14), encoded by peg.1927.
- CoA + apo-ACP <=> Adenosine 3-5-bisphosphate + ACP in the cytosol. CoA:apo-[acyl-carrier-protein] pantetheinephosphotransferase (EC 2.7.8.-, 2.7.8.7), encoded by peg.462.